Pathway: Fatty acid metabolism - Sulfurovum sp. NBC37-1
KEGG pathway sun01212
Organism: Sulfurovum sp. NBC37-1 (Prokaryotes > Bacteria > Campylobacterota > Sulfurovum)
Genes are placed on KEGG's reference pathway by orthology. The organism may not use every step.
Class: Pathway map

Fatty acid biosynthesis, elongation (module M00083, complete in this genome)
(1) Acetyl-[acyl-carrier protein] + Malonyl-[acyl-carrier protein] => Acetoacetyl-[acp]. Acetyl-[acyl-carrier protein] + Malonyl-[acyl-carrier protein] <=> Acetoacetyl-[acp] + CO2 + Acyl-carrier protein (R04355, EC 2.3.1.179). Catalysed by 3-oxoacyl-[acyl-carrier-protein] synthase II: SUN_2165.
(2) Acetoacetyl-[acp] => (3R)-3-Hydroxybutanoyl-[acyl-carrier protein]. (3R)-3-Hydroxybutanoyl-[acyl-carrier protein] + NADP+ <=> Acetoacetyl-[acp] + NADPH + H+ (R04533, EC 1.1.1.100). Catalysed by 3-oxoacyl-[acyl-carrier protein] reductase: fabG (SUN_2189).
(3) (3R)-3-Hydroxybutanoyl-[acyl-carrier protein] => But-2-enoyl-[acyl-carrier protein]. (3R)-3-Hydroxybutanoyl-[acyl-carrier protein] <=> But-2-enoyl-[acyl-carrier protein] + H2O (R04428, EC 4.2.1.59). Catalysed by 3-hydroxyacyl-[acyl-carrier-protein] dehydratase: fabZ (SUN_1112).
(4) But-2-enoyl-[acyl-carrier protein] => Butyryl-[acp]. Butyryl-[acp] + NAD+ <=> But-2-enoyl-[acyl-carrier protein] + NADH + H+ (R04429, EC 1.3.1.9). Catalysed by enoyl-[acyl-carrier protein] reductase I: fabI (SUN_0717). Alternatively: Butyryl-[acp] + NADP+ <=> But-2-enoyl-[acyl-carrier protein] + NADPH + H+ (R04430, EC 1.3.1.10). Catalysed by enoyl-[acyl-carrier protein] reductase I: fabI.
(5) Butyryl-[acp] + Malonyl-[acyl-carrier protein] => 3-Oxohexanoyl-[acp]. Butyryl-[acp] + Malonyl-[acyl-carrier protein] <=> 3-Oxohexanoyl-[acp] + CO2 + Acyl-carrier protein (R04952, EC 2.3.1.179). Catalysed by 3-oxoacyl-[acyl-carrier-protein] synthase II: SUN_2165.
(6) 3-Oxohexanoyl-[acp] => (3R)-3-Hydroxyhexanoyl-[acyl-carrier protein]. (3R)-3-Hydroxyhexanoyl-[acyl-carrier protein] + NADP+ <=> 3-Oxohexanoyl-[acp] + NADPH + H+ (R04953, EC 1.1.1.100). Catalysed by 3-oxoacyl-[acyl-carrier protein] reductase: fabG.
(7) (3R)-3-Hydroxyhexanoyl-[acyl-carrier protein] => trans-Hex-2-enoyl-[acp]. (3R)-3-Hydroxyhexanoyl-[acyl-carrier protein] <=> trans-Hex-2-enoyl-[acp] + H2O (R04954, EC 4.2.1.59). Catalysed by 3-hydroxyacyl-[acyl-carrier-protein] dehydratase: fabZ.
(8) trans-Hex-2-enoyl-[acp] => Hexanoyl-[acp]. Hexanoyl-[acp] + NAD+ <=> trans-Hex-2-enoyl-[acp] + NADH + H+ (R04955, EC 1.3.1.9). Catalysed by enoyl-[acyl-carrier protein] reductase I: fabI. Alternatively: Hexanoyl-[acp] + NADP+ <=> trans-Hex-2-enoyl-[acp] + NADPH + H+ (R04956, EC 1.3.1.10). Catalysed by enoyl-[acyl-carrier protein] reductase I: fabI.
(9) Hexanoyl-[acp] + Malonyl-[acyl-carrier protein] => 3-Oxooctanoyl-[acp]. Hexanoyl-[acp] + Malonyl-[acyl-carrier protein] <=> 3-Oxooctanoyl-[acp] + CO2 + Acyl-carrier protein (R04957, EC 2.3.1.179). Catalysed by 3-oxoacyl-[acyl-carrier-protein] synthase II: SUN_2165.
(10) 3-Oxooctanoyl-[acp] => (3R)-3-Hydroxyoctanoyl-[acyl-carrier protein]. (3R)-3-Hydroxyoctanoyl-[acyl-carrier protein] + NADP+ <=> 3-Oxooctanoyl-[acp] + NADPH + H+ (R04536, EC 1.1.1.100). Catalysed by 3-oxoacyl-[acyl-carrier protein] reductase: fabG.
(11) (3R)-3-Hydroxyoctanoyl-[acyl-carrier protein] => trans-Oct-2-enoyl-[acp]. (3R)-3-Hydroxyoctanoyl-[acyl-carrier protein] <=> trans-Oct-2-enoyl-[acp] + H2O (R04537, EC 4.2.1.59). Catalysed by 3-hydroxyacyl-[acyl-carrier-protein] dehydratase: fabZ.
(12) trans-Oct-2-enoyl-[acp] => Octanoyl-[acp]. Octanoyl-[acp] + NAD+ <=> trans-Oct-2-enoyl-[acp] + NADH + H+ (R04958, EC 1.3.1.9). Catalysed by enoyl-[acyl-carrier protein] reductase I: fabI. Alternatively: Octanoyl-[acp] + NADP+ <=> trans-Oct-2-enoyl-[acp] + NADPH + H+ (R04959, EC 1.3.1.10). Catalysed by enoyl-[acyl-carrier protein] reductase I: fabI.
(13) Octanoyl-[acp] + Malonyl-[acyl-carrier protein] => 3-Oxodecanoyl-[acp]. Octanoyl-[acp] + Malonyl-[acyl-carrier protein] <=> 3-Oxodecanoyl-[acp] + CO2 + Acyl-carrier protein (R04960, EC 2.3.1.179). Catalysed by 3-oxoacyl-[acyl-carrier-protein] synthase II: SUN_2165.
(14) 3-Oxodecanoyl-[acp] => (3R)-3-Hydroxydecanoyl-[acyl-carrier protein]. (3R)-3-Hydroxydecanoyl-[acyl-carrier protein] + NADP+ <=> 3-Oxodecanoyl-[acp] + NADPH (R04534, EC 1.1.1.100). Catalysed by 3-oxoacyl-[acyl-carrier protein] reductase: fabG.
(15) (3R)-3-Hydroxydecanoyl-[acyl-carrier protein] => trans-Dec-2-enoyl-[acp]. (3R)-3-Hydroxydecanoyl-[acyl-carrier protein] <=> trans-Dec-2-enoyl-[acp] + H2O (R04535, EC 4.2.1.59). Catalysed by 3-hydroxyacyl-[acyl-carrier-protein] dehydratase: fabZ.
(16) trans-Dec-2-enoyl-[acp] => Decanoyl-[acp]. Decanoyl-[acp] + NAD+ <=> trans-Dec-2-enoyl-[acp] + NADH + H+ (R04961, EC 1.3.1.9). Catalysed by enoyl-[acyl-carrier protein] reductase I: fabI. Alternatively: Decanoyl-[acp] + NADP+ <=> trans-Dec-2-enoyl-[acp] + NADPH + H+ (R04962, EC 1.3.1.10). Catalysed by enoyl-[acyl-carrier protein] reductase I: fabI.
(17) Decanoyl-[acp] + Malonyl-[acyl-carrier protein] => 3-Oxododecanoyl-[acp]. Decanoyl-[acp] + Malonyl-[acyl-carrier protein] <=> 3-Oxododecanoyl-[acp] + CO2 + Acyl-carrier protein (R04963, EC 2.3.1.179). Catalysed by 3-oxoacyl-[acyl-carrier-protein] synthase II: SUN_2165.
(18) 3-Oxododecanoyl-[acp] => (3R)-3-Hydroxydodecanoyl-[acyl-carrier protein]. (3R)-3-Hydroxydodecanoyl-[acyl-carrier protein] + NADP+ <=> 3-Oxododecanoyl-[acp] + NADPH + H+ (R04964, EC 1.1.1.100). Catalysed by 3-oxoacyl-[acyl-carrier protein] reductase: fabG.
(19) (3R)-3-Hydroxydodecanoyl-[acyl-carrier protein] => trans-Dodec-2-enoyl-[acp]. (3R)-3-Hydroxydodecanoyl-[acyl-carrier protein] <=> trans-Dodec-2-enoyl-[acp] + H2O (R04965, EC 4.2.1.59). Catalysed by 3-hydroxyacyl-[acyl-carrier-protein] dehydratase: fabZ.
(20) trans-Dodec-2-enoyl-[acp] => Dodecanoyl-[acyl-carrier protein]. Dodecanoyl-[acyl-carrier protein] + NAD+ <=> trans-Dodec-2-enoyl-[acp] + NADH + H+ (R04724, EC 1.3.1.9). Catalysed by enoyl-[acyl-carrier protein] reductase I: fabI. Alternatively: Dodecanoyl-[acyl-carrier protein] + NADP+ <=> trans-Dodec-2-enoyl-[acp] + NADPH + H+ (R04725, EC 1.3.1.10). Catalysed by enoyl-[acyl-carrier protein] reductase I: fabI.
(21) Dodecanoyl-[acyl-carrier protein] + Malonyl-[acyl-carrier protein] => 3-Oxotetradecanoyl-[acp]. Dodecanoyl-[acyl-carrier protein] + Malonyl-[acyl-carrier protein] <=> 3-Oxotetradecanoyl-[acp] + CO2 + Acyl-carrier protein (R04726, EC 2.3.1.179). Catalysed by 3-oxoacyl-[acyl-carrier-protein] synthase II: SUN_2165.
(22) 3-Oxotetradecanoyl-[acp] => (3R)-3-Hydroxytetradecanoyl-[acyl-carrier protein]. (3R)-3-Hydroxytetradecanoyl-[acyl-carrier protein] + NADP+ <=> 3-Oxotetradecanoyl-[acp] + NADPH + H+ (R04566, EC 1.1.1.100). Catalysed by 3-oxoacyl-[acyl-carrier protein] reductase: fabG.
(23) (3R)-3-Hydroxytetradecanoyl-[acyl-carrier protein] => trans-Tetradec-2-enoyl-[acp]. (3R)-3-Hydroxytetradecanoyl-[acyl-carrier protein] <=> trans-Tetradec-2-enoyl-[acp] + H2O (R04568, EC 4.2.1.59). Catalysed by 3-hydroxyacyl-[acyl-carrier-protein] dehydratase: fabZ.
(24) trans-Tetradec-2-enoyl-[acp] => Tetradecanoyl-[acp]. Tetradecanoyl-[acp] + NAD+ <=> trans-Tetradec-2-enoyl-[acp] + NADH + H+ (R04966, EC 1.3.1.9). Catalysed by enoyl-[acyl-carrier protein] reductase I: fabI. Alternatively: Tetradecanoyl-[acp] + NADP+ <=> trans-Tetradec-2-enoyl-[acp] + NADPH + H+ (R04967, EC 1.3.1.10). Catalysed by enoyl-[acyl-carrier protein] reductase I: fabI.
(25) Tetradecanoyl-[acp] + Malonyl-[acyl-carrier protein] => 3-Oxohexadecanoyl-[acp]. Tetradecanoyl-[acp] + Malonyl-[acyl-carrier protein] <=> 3-Oxohexadecanoyl-[acp] + CO2 + Acyl-carrier protein (R04968, EC 2.3.1.179). Catalysed by 3-oxoacyl-[acyl-carrier-protein] synthase II: SUN_2165.
(26) 3-Oxohexadecanoyl-[acp] => (3R)-3-Hydroxypalmitoyl-[acyl-carrier protein]. (3R)-3-Hydroxypalmitoyl-[acyl-carrier protein] + NADP+ <=> 3-Oxohexadecanoyl-[acp] + NADPH + H+ (R04543, EC 1.1.1.100). Catalysed by 3-oxoacyl-[acyl-carrier protein] reductase: fabG.
(27) (3R)-3-Hydroxypalmitoyl-[acyl-carrier protein] => trans-Hexadec-2-enoyl-[acp]. (3R)-3-Hydroxypalmitoyl-[acyl-carrier protein] <=> trans-Hexadec-2-enoyl-[acp] + H2O (R04544, EC 4.2.1.59). Catalysed by 3-hydroxyacyl-[acyl-carrier-protein] dehydratase: fabZ.
(28) trans-Hexadec-2-enoyl-[acp] => Hexadecanoyl-[acp]. Hexadecanoyl-[acp] + NAD+ <=> trans-Hexadec-2-enoyl-[acp] + NADH + H+ (R04969, EC 1.3.1.9). Catalysed by enoyl-[acyl-carrier protein] reductase I: fabI. Alternatively: Hexadecanoyl-[acp] + NADP+ <=> trans-Hexadec-2-enoyl-[acp] + NADPH + H+ (R04970, EC 1.3.1.10). Catalysed by enoyl-[acyl-carrier protein] reductase I: fabI.

Fatty acid biosynthesis, initiation (module M00082, partly present)
(1) Acetyl-CoA => Malonyl-CoA. ATP + Acetyl-CoA + HCO3- <=> ADP + Orthophosphate + Malonyl-CoA (R00742, EC 6.4.1.2). Catalysed by acetyl-CoA carboxylase carboxyl transferase subunit alpha: accA (SUN_2164); acetyl-CoA carboxylase carboxyl transferase subunit beta: accD (SUN_0909).
(2) Malonyl-CoA => Malonyl-[acyl-carrier protein]. Malonyl-CoA + Acyl-carrier protein <=> CoA + Malonyl-[acyl-carrier protein] (R01626, EC 2.3.1.39). Catalysed by [acyl-carrier-protein] S-malonyltransferase: fabD (SUN_1756).
(3) From the substrate of step 1: Acetyl-CoA => Acetyl-[acyl-carrier protein]. Reaction R01624. No gene is listed for this step.
(4) Acetyl-[acyl-carrier protein] + Malonyl-[acyl-carrier protein] => Acetoacetyl-[acp]. Reaction R04355 (SUN_2165), as in step 1 of module M00083.
* Alternative to steps 3-4: Acetyl-CoA + Malonyl-[acyl-carrier protein] => Acetoacetyl-[acp]. Acetyl-CoA + Malonyl-[acyl-carrier protein] <=> Acetoacetyl-[acp] + CoA + CO2 (R10707, EC 2.3.1.180). Catalysed by 3-oxoacyl-[acyl-carrier-protein] synthase III: fabH (SUN_2048).

Further reactions
* Hexadecanoic acid => Palmitoyl-CoA. ATP + Hexadecanoic acid + CoA <=> AMP + Palmitoyl-CoA + Diphosphate (R01280, EC 6.2.1.3). Catalysed by long-chain-fatty-acid---CoA ligase: SUN_0875, SUN_1131, SUN_2246.
* Hexadecanoyl-[acp] => 3-Oxostearoyl-[acp]. Hexadecanoyl-[acp] + Malonyl-[acyl-carrier protein] <=> 3-Oxostearoyl-[acp] + Acyl-carrier protein + CO2 (R07762, EC 2.3.1.179). Catalysed by 3-oxoacyl-[acyl-carrier-protein] synthase II: SUN_2165.
* 3-Oxostearoyl-[acp] => (3R)-3-Hydroxyoctadecanoyl-[acyl-carrier protein]. 3-Oxostearoyl-[acp] + NADPH + H+ <=> (3R)-3-Hydroxyoctadecanoyl-[acyl-carrier protein] + NADP+ (R07763, EC 1.1.1.100). Catalysed by 3-oxoacyl-[acyl-carrier protein] reductase: fabG.
* (3R)-3-Hydroxyoctadecanoyl-[acyl-carrier protein] => (2E)-Octadecenoyl-[acp]. (3R)-3-Hydroxyoctadecanoyl-[acyl-carrier protein] <=> (2E)-Octadecenoyl-[acp] + H2O (R07764, EC 2.3.1.-, 4.2.1.-). Catalysed by 3-hydroxyacyl-[acyl-carrier-protein] dehydratase: fabZ.
* (2E)-Octadecenoyl-[acp] => Octadecanoyl-[acyl-carrier protein]. (2E)-Octadecenoyl-[acp] + NADH + H+ <=> Octadecanoyl-[acyl-carrier protein] + NAD+ (R07765, EC 1.3.1.9). Catalysed by enoyl-[acyl-carrier protein] reductase I: fabI.

Modules complete in this genome
* beta-Oxidation, acyl-CoA synthesis (M00086)
* Fatty acid biosynthesis, elongation (M00083)
